Model Exported from COBRA Toolbox (hongzhonglu/yeast_GEM_multi_omics_analysis): Galactose metabolism
Organism: Saccharomyces cerevisiae S288C
5 reactions and 2 genes.

1. UTP-glucose-1-phosphate uridylyltransferase
   D-glucose 1-phosphate + H+ + UTP <=> diphosphate + UDP-D-glucose  (cytoplasm)
   Genes: YHL012W or UGP1 [YKL035W]
   Note: MetaNetX ID curated (PR #220)

2. ATP:D-tagatose 6-phosphotransferase
   ATP + D-tagatose => ADP + H+ + D-tagatofuranose 6-phosphate  (cytoplasm)

3. D-tagatose 6-phosphate 4-epimerase
   D-tagatofuranose 6-phosphate <=> D-fructose 6-phosphate  (cytoplasm)
   Note: added after the Biolog update (PR #149); D-tagatose_C Source

4. a-galactosidase (stachyose)
   H2O + stachyose => D-galactose + raffinose  (cytoplasm)
   Note: metabolites observed in metabolomics data (PR #156)

5. stachyose synthase
   sucrose + stachyose => 2 raffinose  (cytoplasm)
   Note: metabolites observed in metabolomics data (PR #156)